Reactions with no subsystem in an organism or community that the file does not name
Subsystem of Aliivibrio_sp_A2_bc49_testmultiplegenomes (TheMEMOLab/SalmonMicrobialGenomeAtlas_SMGA), a genome-scale metabolic model of an organism or community that the file does not name. It holds 18 reactions and 33 genes.

1. arsenate reductase (ASR), EC 1.20.4.1
   arsenate + 2 Reduced glutathione => arsenite + Oxidized glutathione + H2O  (cytosol)
   Genes: Aliivibrio_sp._A2_bc49__testmultiplegenomes.RAST.CDS.694

2. ATP synthase (four protons for one ATP) (ATPS4r), EC 3.6.3.14
   ADP [cytosol] + 4 H+ [extracellular space] + phosphate [cytosol] <=> ATP [cytosol] + H2O [cytosol] + 3 H+ [cytosol]
   Genes: Aliivibrio_sp._A2_bc49__testmultiplegenomes.RAST.CDS.2444 or Aliivibrio_sp._A2_bc49__testmultiplegenomes.RAST.CDS.2443 or (Aliivibrio_sp._A2_bc49__testmultiplegenomes.RAST.CDS.2447 and Aliivibrio_sp._A2_bc49__testmultiplegenomes.RAST.CDS.2441 and Aliivibrio_sp._A2_bc49__testmultiplegenomes.RAST.CDS.2449 and Aliivibrio_sp._A2_bc49__testmultiplegenomes.RAST.CDS.2446 and Aliivibrio_sp._A2_bc49__testmultiplegenomes.RAST.CDS.2448 and Aliivibrio_sp._A2_bc49__testmultiplegenomes.RAST.CDS.2445) or Aliivibrio_sp._A2_bc49__testmultiplegenomes.RAST.CDS.2442

3. formaldehyde glutathione ligase (spontaneous) (FALGTHLs), EC 4.4.1.22
   formaldehyde + Reduced glutathione <=> hydroxymethylglutathione  (cytosol)
   Genes: Aliivibrio_sp._A2_bc49__testmultiplegenomes.RAST.CDS.4133

4. formate dehydrogenase (quinone-8: 2 protons) (FDH2), EC 1.2.2.1
   Formate [cytosol] + 3 H+ [cytosol] + Ubiquinone-8 [cytosol] => CO2 [cytosol] + 2 H+ [extracellular space] + Ubiquinol-8 [cytosol]
   Genes: Aliivibrio_sp._A2_bc49__testmultiplegenomes.RAST.CDS.933

5. flavin reductase (FLVR), EC 1.5.1.30, 1.5.1.41
   H+ + NADPH + Riboflavin => NADP+ + Reduced riboflavin  (cytosol)
   Genes: Aliivibrio_sp._A2_bc49__testmultiplegenomes.RAST.CDS.2366

6. flavin reductase (NAD) (FLVRx), EC 1.5.1.36, 1.5.1.41
   H+ + NADH + Riboflavin => NAD+ + Reduced riboflavin  (cytosol)
   Genes: Aliivibrio_sp._A2_bc49__testmultiplegenomes.RAST.CDS.2366

7. ferredoxin oxidoreductase (FRDOr)
   Reduced ferredoxin + NADP+ <=> Oxidized ferredoxin + H+ + NADPH  (cytosol)
   Genes: Aliivibrio_sp._A2_bc49__testmultiplegenomes.RAST.CDS.481

8. hydrogenase (ubiquinone-8: 2 protons) (HYD1)
   Hydrogen [cytosol] + 2 H+ [cytosol] + Ubiquinone-8 [cytosol] => 2 H+ [extracellular space] + Ubiquinol-8 [cytosol]
   Genes: Aliivibrio_sp._A2_bc49__testmultiplegenomes.RAST.CDS.1284 or Aliivibrio_sp._A2_bc49__testmultiplegenomes.RAST.CDS.1285 or Aliivibrio_sp._A2_bc49__testmultiplegenomes.RAST.CDS.1403

9. NADH dehydrogenase (ubiquinone-8 ) (NADH5)
   H+ + NADH + Ubiquinone-8 => NAD+ + Ubiquinol-8  (cytosol)
   Genes: (Aliivibrio_sp._A2_bc49__testmultiplegenomes.RAST.CDS.1198 or Aliivibrio_sp._A2_bc49__testmultiplegenomes.RAST.CDS.2634) or Aliivibrio_sp._A2_bc49__testmultiplegenomes.RAST.CDS.1364 or Aliivibrio_sp._A2_bc49__testmultiplegenomes.RAST.CDS.4105

10. NADH dehydrogenase (demethylmenaquinone-8 & 0 protons) (NADH9)
   2-Demethylmenaquinone 8 + H+ + NADH => 2-Demethylmenaquinol 8 + NAD+  (cytosol)
   Genes: Aliivibrio_sp._A2_bc49__testmultiplegenomes.RAST.CDS.2634 or Aliivibrio_sp._A2_bc49__testmultiplegenomes.RAST.CDS.1198

11. Nitrate reductase (Ubiquinol-8) (NO3R1)
   2 H+ [cytosol] + Nitrate [cytosol] + Ubiquinol-8 [cytosol] => H2O [cytosol] + 2 H+ [extracellular space] + Nitrite [cytosol] + Ubiquinone-8 [cytosol]
   Genes: (Aliivibrio_sp._A2_bc49__testmultiplegenomes.RAST.CDS.347 and Aliivibrio_sp._A2_bc49__testmultiplegenomes.RAST.CDS.348) or Aliivibrio_sp._A2_bc49__testmultiplegenomes.RAST.CDS.3806

12. nitrite Reductase (NADH) (NTRIR2x), EC 1.7.1.15, 1.7.1.4
   5 H+ + 3 NADH + Nitrite => 2 H2O + 3 NAD+ + Ammonium  (cytosol)
   Genes: (Aliivibrio_sp._A2_bc49__testmultiplegenomes.RAST.CDS.3804 or Aliivibrio_sp._A2_bc49__testmultiplegenomes.RAST.CDS.1606) and Aliivibrio_sp._A2_bc49__testmultiplegenomes.RAST.CDS.3806 and (Aliivibrio_sp._A2_bc49__testmultiplegenomes.RAST.CDS.3805 or Aliivibrio_sp._A2_bc49__testmultiplegenomes.RAST.CDS.1605)

13. Nitrite reductase (NADP) (NTRIR2y), EC 1.7.1.4
   5 H+ + 3 NADPH + Nitrite => 2 H2O + 3 NADP+ + Ammonium  (cytosol)
   Genes: (Aliivibrio_sp._A2_bc49__testmultiplegenomes.RAST.CDS.3804 or Aliivibrio_sp._A2_bc49__testmultiplegenomes.RAST.CDS.1606) or (Aliivibrio_sp._A2_bc49__testmultiplegenomes.RAST.CDS.1605 or Aliivibrio_sp._A2_bc49__testmultiplegenomes.RAST.CDS.3805)

14. Cytochrome c nitrite reductase (NTRIR5)
   6 Ferricytochrome c + 2 H2O + Ammonium <=> 6 Ferrocytochrome C + 8 H+ + Nitrite  (cytosol)
   Genes: Aliivibrio_sp._A2_bc49__testmultiplegenomes.RAST.CDS.730

15. NADH dehydrogenase (menaquinone-8 & 0 protons) (NADH10)
   H+ + Menaquinone 8 + NADH => Menaquinol 8 + NAD+  (cytosol)
   Genes: Aliivibrio_sp._A2_bc49__testmultiplegenomes.RAST.CDS.2634 or Aliivibrio_sp._A2_bc49__testmultiplegenomes.RAST.CDS.1198

16. Nitrate reductase (Menaquinol-8) (NO3R2)
   2 H+ [cytosol] + Menaquinol 8 [cytosol] + Nitrate [cytosol] => H2O [cytosol] + 2 H+ [extracellular space] + Menaquinone 8 [cytosol] + Nitrite [cytosol]
   Genes: Aliivibrio_sp._A2_bc49__testmultiplegenomes.RAST.CDS.3806 or (Aliivibrio_sp._A2_bc49__testmultiplegenomes.RAST.CDS.3805 or Aliivibrio_sp._A2_bc49__testmultiplegenomes.RAST.CDS.1605)

17. bio1
   0.00280616 10-Formyltetrahydrofolate + 0.00280616 2-Demethylmenaquinone 8 + 0.00280616 5-Methyltetrahydrofolate + 0.00280616 acyl carrier protein + 0.0250106 Peptidoglycan polymer (n subunits) + 0.00280616 Adenosylcobalamin + 0.427934 L-alanine + 0.00280616 S-Adenosyl-L-methionine + 0.246697 L-arginine + 0.200831 L-asparagine + 0.200831 L-aspartate + 40.1102 ATP + 0.00280616 Biotin + 0.00280616 calcium(2+) + 0.00280616 Chloride + 0.0311453 cardiolipin (tetraoctadecanoyl, n-C18:0) + 0.00280616 CoA + 0.00280616 Co2+ + 0.0250106 core oligosaccharide lipid A + 0.0841036 CTP + 0.00280616 Cu2+ + 0.0761465 L-cysteine + 0.0194833 dATP + 0.0125616 dCTP + 0.0125616 dGTP + DNA replication + 0.0194833 dTTP + 0.00280616 FAD + 0.00280616 Fe2+ + 0.00280616 Fe3+ + 0.00280616 FMN + 0.219088 L-glutamine + 0.219088 L-glutamate + 0.50987 Glycine + 0.00280616 Reduced glutathione + 0.135407 GTP + 35.5403 H2O + 0.0792636 L-histidine + 0.241799 L-isoleucine + 0.00280616 potassium + 0.375389 L-leucine + 0.285438 L-lysine + 0.127801 L-methionine + 0.00280616 magnesium + 0.00280616 Mn2+ + 0.00280616 Menaquinone 8 + 0.00280616 NAD+ + 0.00280616 NADP+ + 0.0311453 phosphatidylethanolamine (dioctadecanoyl, n-C18:0) + 0.0311453 Phosphatidylglycerol (dioctadecanoyl, n-C18:0) + 0.154519 L-phenylalanine + 0.00280616 Protoheme + 0.184355 L-proline + Protein biosynthesis + 0.00280616 Putrescine + 0.00280616 Pyridoxal 5-phosphate + 0.00280616 Ubiquinone-8 + 0.00280616 Riboflavin + RNA transcription + 0.179456 L-serine + 0.00280616 Siroheme + 0.00280616 sulfate + 0.00280616 Spermidine + 0.00280616 5,6,7,8-Tetrahydrofolate + 0.00280616 Thiamine diphosphate + 0.211073 L-threonine + 0.0472019 L-tryptophan + 0.120677 L-tyrosine + 0.00280616 UDP-N-acetyl-alpha-D-glucosamine(2-) + 0.0250106 Undecaprenyl diphosphate + 0.0908319 UTP + 0.352233 L-valine + 0.00280616 Zinc => 0.0250106 Peptidoglycan polymer (n-1 subunits) + 40 ADP + 0.00280616 apoprotein + Produced biomass + 0.00280616 Cobinamide + 0.00280616 5,6-Dimethylbenzimidazole + 40 H+ + 39.9972 phosphate + 0.484608 Diphosphate  (cytosol)

18. Trimethylamine N-oxide reductase (menaquinol 8) (TMAOR1)
   H+ + Menaquinol 8 + Trimethylamine N-oxide => H2O + Menaquinone 8 + trimethylamine  (cytosol)
   Genes: Aliivibrio_sp._A2_bc49__testmultiplegenomes.RAST.CDS.3909 or Aliivibrio_sp._A2_bc49__testmultiplegenomes.RAST.CDS.3092 or Aliivibrio_sp._A2_bc49__testmultiplegenomes.RAST.CDS.3091 or Aliivibrio_sp._A2_bc49__testmultiplegenomes.RAST.CDS.3910

Genes: Aliivibrio_sp._A2_bc49__testmultiplegenomes.RAST.CDS.694, Aliivibrio_sp._A2_bc49__testmultiplegenomes.RAST.CDS.2444, Aliivibrio_sp._A2_bc49__testmultiplegenomes.RAST.CDS.2443, Aliivibrio_sp._A2_bc49__testmultiplegenomes.RAST.CDS.2447, Aliivibrio_sp._A2_bc49__testmultiplegenomes.RAST.CDS.2441, Aliivibrio_sp._A2_bc49__testmultiplegenomes.RAST.CDS.2449, Aliivibrio_sp._A2_bc49__testmultiplegenomes.RAST.CDS.2446, Aliivibrio_sp._A2_bc49__testmultiplegenomes.RAST.CDS.2448, Aliivibrio_sp._A2_bc49__testmultiplegenomes.RAST.CDS.2445, Aliivibrio_sp._A2_bc49__testmultiplegenomes.RAST.CDS.2442, Aliivibrio_sp._A2_bc49__testmultiplegenomes.RAST.CDS.4133, Aliivibrio_sp._A2_bc49__testmultiplegenomes.RAST.CDS.933, Aliivibrio_sp._A2_bc49__testmultiplegenomes.RAST.CDS.2366, Aliivibrio_sp._A2_bc49__testmultiplegenomes.RAST.CDS.481, Aliivibrio_sp._A2_bc49__testmultiplegenomes.RAST.CDS.1284, Aliivibrio_sp._A2_bc49__testmultiplegenomes.RAST.CDS.1285, Aliivibrio_sp._A2_bc49__testmultiplegenomes.RAST.CDS.1403, Aliivibrio_sp._A2_bc49__testmultiplegenomes.RAST.CDS.2634, Aliivibrio_sp._A2_bc49__testmultiplegenomes.RAST.CDS.1198, Aliivibrio_sp._A2_bc49__testmultiplegenomes.RAST.CDS.1364, Aliivibrio_sp._A2_bc49__testmultiplegenomes.RAST.CDS.4105, Aliivibrio_sp._A2_bc49__testmultiplegenomes.RAST.CDS.347, Aliivibrio_sp._A2_bc49__testmultiplegenomes.RAST.CDS.348, Aliivibrio_sp._A2_bc49__testmultiplegenomes.RAST.CDS.3806, Aliivibrio_sp._A2_bc49__testmultiplegenomes.RAST.CDS.3805, Aliivibrio_sp._A2_bc49__testmultiplegenomes.RAST.CDS.1605, Aliivibrio_sp._A2_bc49__testmultiplegenomes.RAST.CDS.3804, Aliivibrio_sp._A2_bc49__testmultiplegenomes.RAST.CDS.1606, Aliivibrio_sp._A2_bc49__testmultiplegenomes.RAST.CDS.730, Aliivibrio_sp._A2_bc49__testmultiplegenomes.RAST.CDS.3909, Aliivibrio_sp._A2_bc49__testmultiplegenomes.RAST.CDS.3092, Aliivibrio_sp._A2_bc49__testmultiplegenomes.RAST.CDS.3091, Aliivibrio_sp._A2_bc49__testmultiplegenomes.RAST.CDS.3910